Path2Models BMID000000142551: Pantothenate and CoA biosynthesis
Organism: Escherichia coli O104:H4 (strain 2009EL-2050)
21 reactions and 25 genes.
The model assigns no subsystems; reactions are grouped by the KEGG pathway of their KEGG reaction, so a group may be only a fragment of its pathway. Arrows are two-way because the pipeline did not curate directions.

1. 5,6-Dihydrouracil amidohydrolase (MNXR1580_i), EC 3.5.2.2
   H2O + 5,6-dihydrouracil <=> H(+) + N-carbamoyl-beta-alaninate  (intracellular)
   Genes: O3M_05145

2. pyruvate:pyruvate acetaldehydetransferase (decarboxylating) (MNXR392_i), EC 2.2.1.6, 4.1.3.18
   H(+) + 2 pyruvate <=> CO(2) + 2-acetyllactate  (intracellular)
   Genes: O3M_00185 or O3M_00190 or O3M_21060 or O3M_21065 or O3M_24940 or O3M_24945

3. 2,3-Dihydroxy-3-methylbutanoate:NADP+ oxidoreductase (isomerizing) (MNXR3145_i), EC 1.1.1.86
   H(+) + 2-acetyllactate + NADPH <=> NADP(+) + 2,3-dihydroxy-3-methylbutanoate  (intracellular)
   Genes: O3M_24915

4. 2,3-Dihydroxy-3-methylbutanoate hydro-lyase (MNXR1535_i), EC 4.2.1.9
   2,3-dihydroxy-3-methylbutanoate <=> H2O + 3-methyl-2-oxobutanoate  (intracellular)
   Genes: O3M_24930

5. L-Valine:2-oxoglutarate aminotransferase (MNXR32586_i), EC 2.6.1.42, 2.6.1.6
   3-methyl-2-oxobutanoate + L-glutamate <=> L-valine zwitterion + 2-oxoglutarate  (intracellular)
   Genes: O3M_24935 or O3M_01025 or O3M_08000

6. 5,10-Methylenetetrahydrofolate:3-methyl-2-oxobutanoate hydroxymethyltransferase (MNXR3626_i), EC 2.1.2.11
   (6R)-5,10-methylenetetrahydrofolate + H2O + 3-methyl-2-oxobutanoate <=> (6S)-5,6,7,8-tetrahydrofolate + 2-dehydropantoate  (intracellular)
   Genes: O3M_20795

7. (R)-Pantoate:NADP+ 2-oxidoreductase (MNXR1788_i), EC 1.1.1.169
   H(+) + NADPH + 2-dehydropantoate <=> NADP(+) + (R)-pantoate  (intracellular)
   Genes: O3M_19365

8. (R)-Pantoate:beta-alanine ligase (AMP-forming) (MNXR4088_i), EC 6.3.2.1
   H(+) + diphosphate(3-) + AMP + (R)-pantothenate <=> beta-alanine zwitterion + ATP + (R)-pantoate  (intracellular)
   Genes: O3M_20800

9. L-aspartate 1-carboxy-lyase (beta-alanine-forming) (MNXR855_i), EC 4.1.1.11, 4.1.1.15
   H(+) + L-aspartate(1-) <=> CO(2) + beta-alanine zwitterion  (intracellular)
   Genes: O3M_01340 or O3M_12995 or O3M_20810

10. Pantothenate amidohydrolase (MNXR6078_i), EC 3.5.1.22
   H2O + (R)-pantothenate <=> beta-alanine zwitterion + (R)-pantoate  (intracellular)
   Genes: O3M_20800

11. N-[(R)-4'-Phosphopantothenoyl]-L-cysteine carboxy-lyase (MNXR4382_i), EC 4.1.1.36
   H(+) + N-[(R)-4-phosphonatopantothenoyl]-L-cysteinate <=> CO(2) + D-pantetheine 4'-phosphate  (intracellular)
   Genes: O3M_00675

12. [Acyl-carrier-protein] 4'-pantetheine-phosphohydrolase (MNXR35616_i), EC 3.1.4.14
   H2O + holo-[acyl-carrier protein] <=> apo-[acyl-carrier protein] + D-pantetheine 4'-phosphate  (intracellular)
   Genes: O3M_19480

13. CoA:apo-[acyl-carrier-protein] pantetheinephosphotransferase (MNXR35618_i), EC 2.7.8.-, 2.7.8.7
   CoA + apo-[acyl-carrier protein] <=> adenosine 3',5'-bisphosphate + holo-[acyl-carrier protein]  (intracellular)
   Genes: O3M_06640 or O3M_01725

14. ATP:pantothenate 4'-phosphotransferase (MNXR5843_i), EC 2.7.1.33, 2.7.1.34
   H(+) + D-pantetheine 4'-phosphate + ADP <=> pantetheine + ATP  (intracellular)
   Genes: O3M_23890

15. ATP:pantetheine-4'-phosphate adenylyltransferase (MNXR4514_i), EC 2.7.7.3
   H(+) + ATP + D-pantetheine 4'-phosphate <=> diphosphate(3-) + 3'-dephospho-CoA(2-)  (intracellular)
   Genes: O3M_00700

16. ATP:dephospho-CoA 3'-phosphotransferase (MNXR1772_i), EC 2.7.1.24
   H(+) + CoA + ADP <=> ATP + 3'-dephospho-CoA(2-)  (intracellular)
   Genes: O3M_20945

17. Dephospho-CoA nucleotidohydrolase (MNXR1773_i), EC 3.6.1.9
   H2O + 3'-dephospho-CoA(2-) <=> 2 H(+) + AMP + D-pantetheine 4'-phosphate  (intracellular)
   Genes: O3M_00700

18. (R)-4'-Phosphopantothenate:L-cysteine ligase (MNXR4401_i), EC 6.3.2.5
   H(+) + diphosphate(3-) + AMP + N-[(R)-4-phosphonatopantothenoyl]-L-cysteinate <=> ATP + (R)-4'-phosphopantothenate + L-cysteine zwitterion  (intracellular)
   Genes: O3M_00675

19. (R)-4'-Phosphopantothenate:L-cysteine ligase (MNXR4400_i), EC 6.3.2.5
   (R)-4'-phosphopantothenate + L-cysteine zwitterion + CTP(3-) <=> H(+) + diphosphate(3-) + CMP + N-[(R)-4-phosphonatopantothenoyl]-L-cysteinate  (intracellular)
   Genes: O3M_00675

20. ATP:pantothenate 4'-phosphotransferase (MNXR15661_i), EC 2.7.1.33
   H(+) + N-[(R)-4-phosphonatopantothenoyl]-L-cysteinate + ADP <=> ATP + N-[(R)-pantothenoyl]-L-cysteinate  (intracellular)
   Genes: O3M_23890

21. ATP:pantothenate 4'-phosphotransferase (MNXR4362_i), EC 2.7.1.33
   H(+) + (R)-4'-phosphopantothenate + ADP <=> ATP + (R)-pantothenate  (intracellular)
   Genes: O3M_23890